2,3-dihydroxybenzoate biosynthesis in an organism or community that the file does not name
Subsystem of output_orthofinder_from_ec042 (PaulineGHG/aucomana), a genome-scale metabolic model of an organism or community that the file does not name. It holds 3 reactions and 6 genes.

reaction | equation | compartment | EC | gene rule | PMID
menaquinone-specific isochorismate synthase | chorismate ⇌ isochorismate | cytosol | - | (UTI89_C0595) or (UTI89_C2549) | -
putative isochorismatase | H2O + isochorismate → pyruvate + (2S,3S)-2,3-dihydroxy-2,3-dihydrobenzoate | cytosol | - | (UTI89_C0597) or (UTI89_C0970) or (UTI89_C2071) | -
2,3-dihydro-2,3-dihydroxybenzoate dehydrogenase | (2S,3S)-2,3-dihydroxy-2,3-dihydrobenzoate + NAD+ → 2,3-dihydroxybenzoate + NADH + H+ | cytosol | - | UTI89_C0598 | -

Genes: UTI89_C0598, UTI89_C0597, UTI89_C0970, UTI89_C2071, UTI89_C0595, UTI89_C2549